1316412.3 (emmamglass/PATHGENN): Sphingolipid metabolism
Organism: Streptococcus sp. HSISS3
5 reactions and 5 genes.
The model file names no subsystems; reactions are grouped by the subsystem or pathway that their identifiers have in BiGG, VMH, KEGG or MetaCyc, so a group may be only a fragment of its pathway.
Identifiers like slu:KE3_0146 are KEGG genes, often of other species, which seem to stand in for this genome's matching genes.

reaction | equation | compartment | EC | gene rule | PMID
Digalactosylceramide galactohydrolase | Digalactosylceramide + H2O <=> beta D-Galactose + Cerebroside | cytosol | 3.2.1.22 | slu:KE3_0146 | -
Sulfatide sulfohydrolase | Sulfatide + H2O <=> Sulfate + H+ + Cerebroside | cytosol | 3.1.6.1, 3.1.6.8 | vir:X953_15095 | -
UDPglucose:N-acylsphingosine D-glucosyltransferase | Ceramide + UDP-glucose <=> Glucocerebroside + UDP | cytosol | 2.4.1.80 | stj:SALIVA_1338 | -
R06099 | LacCer + H2O <=> alpha-D-Galactose + Glucocerebroside | cytosol | 3.2.1.23 | ssah:HSISS4_01237 | -
Sphinganine Nadp 3 Oxidoreductase | Sphinganine + NADP <=> 3-Dehydrosphinganine + NADPH + H+ | cytosol | 1.1.1.102 | lfs:HFV01_11640 | -